One subsystem of bin_126 (David-Lee86/min-com-choc), a genome-scale metabolic model of an organism or community that the file does not name: 3 reactions and 6 genes.

reaction | equation | compartment | EC | gene rule | PMID
RXN-20917 | an electron-transfer quinone + (R)-lactate => an electron-transfer quinol + pyruvate | cytosol | - | bin_126_contig1_63389_64819_- | -
hydroxyacylglutathione hydrolase | (R)-S-lactoylglutathione + H2O => H+ + glutathione + (R)-lactate | cytosol | - | (bin_126_contig8_182812_183318_+) or (bin_126_contig2_894528_895385_-) | -
(R)-S-Lactoylglutathione methylglyoxal-lyase (isomerizing) | methylglyoxal + glutathione => (R)-S-lactoylglutathione | cytosol | - | (bin_126_contig8_124209_124547_+) or (bin_126_contig2_774646_774963_+) or (bin_126_contig8_95689_96081_-) | -

Subsystem: methylglyoxal degradation I